AGORA 1.03 Atopobium rimae ATCC 49626: Pyrimidine catabolism
Organism: Atopobium rimae ATCC 49626
12 reactions and 6 genes.

- dCTP + 2 H2O → dUMP + Ammonium + Diphosphate in the cytosol. dCTP aminohydrolase (dUMP-forming), encoded by g.2245.peg.1024.
- dUMP + H2O → Deoxyuridine + phosphate in the cytosol. 5-Nucleotidase (dUMP) (EC 3.1.3.5, 3.1.3.89), no gene assigned.
- Deoxycytidine + H2O + H+ → Deoxyuridine + Ammonium in the cytosol. Deoxycytidine Deaminase (EC 3.5.4.5), encoded by g.2245.peg.1024 or g.2245.peg.489.
- 5,6-dihydrouracil + H2O → N-carbamoyl-beta-alaninate + H+ in the cytosol. Dihydropyrimidinase (5, 6-Dihydrouracil) (EC 3.5.2.2), encoded by g.2245.peg.731.
- 5,6-dihydrothymine + H2O → 3-Ureidoisobutyrate + H+ in the cytosol. Dihydropyrimidinase (Dihydrothymine) (EC 3.5.2.2), encoded by g.2245.peg.731.
- dUTP + H2O → dUMP + H+ + Diphosphate in the cytosol. DUTP Diphosphatase (EC 3.6.1.-, 3.6.1.23, 3.6.1.9), encoded by g.2245.peg.611 or g.2245.peg.335.
- H2O + UMP → phosphate + Uridine in the cytosol. 5-Nucleotidase (UMP) (EC 3.1.3.5), no gene assigned.
- phosphate + Uridine ⇌ alpha-D-Ribose 1-phosphate + uracil in the cytosol. Pyrimidine-Nucleoside Phosphorylase (Uracil) (EC 2.4.2.2, 2.4.2.3), encoded by g.2245.peg.1184.
- cytosine + alpha-D-Ribose 1-phosphate ⇌ Cytidine + phosphate in the cytosol. pyrimidine nucleoside phosphorylase cytosine, encoded by g.2245.peg.1184.
- Cytidine + H2O + H+ → Ammonium + Uridine in the cytosol. Cytidine Deaminase (EC 3.5.4.5), encoded by g.2245.peg.1024 or g.2245.peg.489.
- CMP + H2O → Cytidine + phosphate in the cytosol. 5-Nucleotidase (CMP) (EC 3.1.3.5, 3.1.3.91), no gene assigned.
- dTMP + H2O → phosphate + Thymidine in the cytosol. 5-Nucleotidase (dTMP) (EC 3.1.3.35, 3.1.3.5, 3.1.3.89), no gene assigned.